AGORA2 Staphylococcus epidermidis FRI909: Inositol phosphate metabolism
Organism: Staphylococcus epidermidis FRI909
6 reactions and 5 genes.

- ATP + myo-inositol 1,3,4,6-tetrakisphosphate(8-) -> ADP + H+ + myo-inositol 1,3,4,5,6-pentakisphosphate(10-) in the cytosol. ATP:1D-Myo-Inositol-1, 3, 4, 6-Tetrakisphosphate 5-Phosphotransferase (EC 2.7.1.140), encoded by GSEF_RS05280 or WP_002447344.1.
- H2O + myo-inositol hexakisphosphate(12-) <-> myo-inositol 1,3,4,5,6-pentakisphosphate(10-) + phosphate in the cytosol. myo-Inositol-hexakisphosphate 6-phosphohydrolase, encoded by GSEF_RS06190.
- H2O + 1D-myo-inositol 1-phosphate(2-) -> myo-inositol + phosphate in the cytosol. Myo-Inositol 1-Phosphatase (EC 3.1.3.25), encoded by GSEF_RS08985.
- H2O + 1D-myo-inositol 3-phosphate(2-) -> myo-inositol + phosphate in the cytosol. Myo-Inositol 3-Phosphatase (EC 3.1.3.25), encoded by GSEF_RS08985.
- H2O + 1D-myo-inositol 4-phosphate(2-) -> myo-inositol + phosphate in the cytosol. Myo-Inositol 4-Phosphatase (EC 3.1.3.25), encoded by GSEF_RS08985.
- ATP + 1-phosphatidyl-1D-myo-inositol 4-phosphate(3-) <-> ADP + H+ + phosphatidylinositol 4,5-bisphosphate in the cytosol. ATP:1-phosphatidyl-1D-myo-inositol-4-phosphate 5-phosphotransferase, encoded by WP_002457723.1.